Cysteine and methionine metabolism in Streptococcus thermophilus JIM 8232
Subsystem of KBase model GCF_000253395.1, a genome-scale metabolic model of Streptococcus thermophilus JIM 8232. It holds 18 reactions and 17 genes.
The model file names no subsystems; reactions are grouped by the subsystem or pathway that their identifiers have in BiGG, VMH, KEGG or MetaCyc, so a group may be only a fragment of its pathway.

reaction | equation | compartment | EC | gene rule | PMID
acetyl-CoA:L-serine O-acetyltransferase | Acetyl-CoA + L-Serine => CoA + O-Acetyl-L-serine | cytosol | 2.3.1.30 | STH8232_RS00595 and STH8232_RS04580 | -
O3-acetyl-L-serine:hydrogen-sulfide 2-amino-2-carboxyethyltransferase | H2S + O-Acetyl-L-serine => Acetate + L-Cysteine | cytosol | 2.5.1.47, 2.5.1.65 | STH8232_RS02055 | -
O-Acetyl-L-homoserine succinate-lyase (adding cysteine) | L-Cysteine + O-Acetyl-L-homoserine <=> Acetate + H+ + Cystathionine | cytosol | 2.5.1.48 | STH8232_RS01980 | -
L-Cysteine hydrogen-sulfide-lyase (deaminating; pyruvate-forming) | H2O + L-Cysteine => NH3 + Pyruvate + H+ + H2S | cytosol | 4.1.99.1, 4.4.1.1, 4.4.1.28 | STH8232_RS04575 or STH8232_RS06185 | -
O4-succinyl-L-homoserine:hydrogen sulfide S-(3-amino-3-carboxypropyl)transferase | H2S + O-Succinyl-L-homoserine => Succinate + Homocysteine | cytosol | 2.5.1.-, 2.5.1.48 | STH8232_RS05170 | -
S-Adenosyl-L-methionine:L-homocysteine S-methyltransferase | S-Adenosyl-L-methionine + Homocysteine => S-Adenosyl-homocysteine + L-Methionine + H+ | cytosol | 2.1.1.10 | STH8232_RS03375 | -
S-Adenosyl-L-homocysteine homocysteinylribohydrolase | H2O + S-Adenosyl-homocysteine <=> Adenine + S-Ribosylhomocysteine | cytosol | 3.2.2.9 | STH8232_RS03275 | -
Methylthioadenosine methylthioribohydrolase | H2O + 5-Methylthioadenosine <=> Adenine + 5-Methylthio-D-ribose | cytosol | 3.2.2.16, 3.2.2.9 | STH8232_RS03275 | -
S-Adenosyl-L-homocysteine hydrolase | H2O + S-Adenosyl-homocysteine <=> Homocysteine + Adenosine | cytosol | 3.3.1.1 | STH8232_RS01720 | -
5-Methyltetrahydropteroyltri-L-glutamate:L-homocysteine S-methyltransferase | Homocysteine + 5-Methyltetrahydropteroyltri-L-glutamate <=> L-Methionine + Tetrahydropteroyltri-L-glutamate | cytosol | 2.1.1.14 | STH8232_RS09805 and STH8232_RS04275 | -
ATP:L-methionine S-adenosyltransferase | H2O + ATP + L-Methionine => Phosphate + PPi + S-Adenosyl-L-methionine + H+ | cytosol | 2.5.1.6 | STH8232_RS05915 | -
L-methionine:oxidized-thioredoxin S-oxidoreductase | H2O + L-Methionine + trdox <=> L-Methionine S-oxide + trdrd | cytosol | 1.8.4.13, 1.8.4.14 | STH8232_RS08100 and STH8232_RS06760 | -
O-acetyl-L-homoserine acetate-lyase (L-homocysteine forming) | H2S2O3 + O-Acetyl-L-homoserine + trdrd => Acetate + H+ + Sulfite + Homocysteine + trdox | cytosol | - | STH8232_RS05170 | -
5-Methyltetrahydrofolate:L-homocysteine S-methyltransferase | Homocysteine + 5-Methyltetrahydrofolate => L-Methionine + Tetrahydrofolate | cytosol | 2.1.1.13 | - | -
2-keto-4-methylthiobutyrate transamination | L-Glutamate + 4-methylthio 2-oxobutyrate <=> 2-Oxoglutarate + L-Methionine | cytosol | 2.6.1.5, 2.6.1.57 | STH8232_RS02525 | -
O-acetyl-L-homoserine:hydrogen sulfide S-(3-amino-3-carboxypropyl)transferase | H2S + O-Acetyl-L-homoserine => Acetate + Homocysteine | cytosol | 2.5.1.49, 4.2.99.10 | STH8232_RS05170 | -
Succinyl-CoA:L-homoserine O-succinyltransferase | Succinyl-CoA + L-Homoserine => CoA + O-Succinyl-L-homoserine | cytosol | 2.3.1.46 | STH8232_RS06160 | -
O-Succinyl-L-homoserine succinate-lyase (deaminating; 2-oxobutanoate-forming) | H2O + O-Succinyl-L-homoserine => NH3 + Succinate + H+ + 2-Oxobutyrate | cytosol | 2.5.1.48, 4.3.1.- | STH8232_RS01980 | -